Sesquiterpenoid and triterpenoid biosynthesis in Yarrowia lipolytica
Subsystem of v4.1.2 (Halion1/dFBA-Y.lipo), a genome-scale metabolic model of Yarrowia lipolytica. It holds 3 reactions and 2 genes.

1. squalene epoxidase (NAD), EC 1.14.14.17
   H+ + NADH + oxygen + squalene → (S)-2,3-epoxysqualene + H2O + NAD  (endoplasmic reticulum)
   Genes: YALI0E15730g
   Evidence: PMID 10622712
   Note: Reaction included due to orthology and bidirectional BLAST with S. cerevisiae gene, added by getModelFromHomology

2. squalene epoxidase (NADP), EC 1.14.14.17
   H+ + NADPH + oxygen + squalene → (S)-2,3-epoxysqualene + H2O + NADP(+)  (endoplasmic reticulum)
   Genes: YALI0E15730g
   Evidence: PMID 10622712
   Note: Reaction included due to orthology and bidirectional BLAST with S. cerevisiae gene, added by getModelFromHomology

3. squalene synthase, EC 2.5.1.21
   2 farnesyl diphosphate + H+ + NADPH → 2 diphosphate + NADP(+) + squalene  (cytoplasm)
   Genes: YALI0A10076g
   Note: Reaction included due to orthology and bidirectional BLAST with S. cerevisiae gene, added by getModelFromHomology